Synthesis and degradation of ketone bodies in Staphylococcus aureus (strain 04-02981)
Subsystem of Path2Models BMID000000142466, a genome-scale metabolic model of Staphylococcus aureus (strain 04-02981). It holds 2 reactions and 3 genes.
The model assigns no subsystems; reactions are grouped by the KEGG pathway of their KEGG reaction, so a group may be only a fragment of its pathway. Arrows are two-way because the pipeline did not curate directions.

1. acetyl-CoA:acetoacetyl-CoA C-acetyltransferase (thioester-hydrolysing, carboxymethyl-forming), EC 2.3.3.10, 4.1.3.5
   H(+) + CoA + (3S)-3-hydroxy-3-methylglutaryl-CoA(5-) <-> acetoacetyl-CoA(4-) + H2O + acetyl-CoA(4-)  (intracellular)
   Genes: SA2981_2482

2. Acetyl-CoA:acetyl-CoA C-acetyltransferase, EC 2.3.1.16, 2.3.1.9
   CoA + acetoacetyl-CoA(4-) <-> 2 acetyl-CoA(4-)  (intracellular)
   Genes: SA2981_0352 or SA2981_0553